Path2Models BMID000000141414: Glycerophospholipid metabolism
Organism: Legionella pneumophila serogroup 1 (strain 2300/99 Alcoy)
28 reactions and 32 genes.
The model assigns no subsystems; reactions are grouped by the KEGG pathway of their KEGG reaction, so a group may be only a fragment of its pathway. Arrows are two-way because the pipeline did not curate directions.

1. CDP-diacylglycerol:L-serine 3-phosphatidyltransferase (MNXR58187_i), EC 2.7.8.8
   H(+) + CMP + 3-sn-phosphatidyl-L-serine ⇌ a CDP-diacylglycerol + L-serine  (intracellular)
   Genes: lpa_00729 or MetaCyc_GHRR_538_MONOMER
   KEGG R01800

2. CDP-diacylglycerol:choline O-phosphatidyltransferase (MNXR26340_i), EC 2.7.8.24
   H(+) + a 1,2-diacyl-sn-glycero-3-phosphocholine + CMP ⇌ a CDP-diacylglycerol + choline  (intracellular)
   Genes: lpa_02301
   KEGG R05794

3. CTP:phosphatidate cytidyltransferase (MNXR5890_i), EC 2.7.7.41
   H(+) + diphosphate(3-) + a CDP-diacylglycerol ⇌ H(+) + a 1,2-diacylglycerol-3-phosphate + CTP(3-)  (intracellular)
   Genes: lpa_00761 or MetaCyc_GHRR_567_MONOMER
   KEGG R01799

4. acyl-CoA:1-acyl-sn-glycerol-3-phosphate 2-O-acyltransferase (MNXR7806_i), EC 2.3.1.51
   a 1,2-diacylglycerol-3-phosphate + CoA ⇌ 1-acyl-sn-glycerol 3-phosphate + acyl-CoA  (intracellular)
   Genes: lpa_00869 or MetaCyc_GHRR_655_MONOMER
   KEGG R02241

5. acyl-CoA:sn-glycerol-3-phosphate 1-O-acyltransferase (MNXR6027_i), EC 2.3.1.15
   CoA + 1-acyl-sn-glycerol 3-phosphate ⇌ acyl-CoA + sn-glycerol 3-phosphate(2-)  (intracellular)
   Genes: lpa_02049 or lpa_03373
   KEGG R00851

6. sn-Glycero-3-phosphoethanolamine glycerophosphohydrolase (MNXR2803_i), EC 3.1.4.2, 3.1.4.46
   H2O + sn-glycero-3-phosphoethanolamine zwitterion ⇌ H(+) + ethanolamine + sn-glycerol 3-phosphate(2-)  (intracellular)
   Genes: lpa_03272 or lpa_04353
   KEGG R01470

7. L-1-phosphatidylethanolamine:L-serine phosphatidyltransferase (MNXR57369_i), EC 2.7.8.29
   ethanolamine + 3-sn-phosphatidyl-L-serine ⇌ sn-glycero-3-phosphoethanolamine zwitterion + L-serine  (intracellular)
   Genes: lpa_04357
   KEGG R07376

8. Phsophatidyl-L-serine carboxy-lyase (MNXR56304_i), EC 4.1.1.65
   H(+) + 3-sn-phosphatidyl-L-serine ⇌ CO(2) + sn-glycero-3-phosphoethanolamine zwitterion  (intracellular)
   Genes: lpa_04357 or MetaCyc_GHRR_3210_MONOMER
   KEGG R02055

9. 2-Acyl-sn-glycero-3-phosphoethanolamine O-acyltransferase (MNXR59726_i), EC 2.3.1.40
   2-acyl-sn-glycero-3-phosphoethanolamine + acyl-[acyl-carrier protein] ⇌ sn-glycero-3-phosphoethanolamine zwitterion + holo-[acyl-carrier protein]  (intracellular)
   Genes: lpa_00938 or MetaCyc_GHRR_700_MONOMER or MetaCyc_GHRR_1371_MONOMER
   KEGG R04864

10. S-Adenosyl-L-methionine:phosphatidylethanolamine N-methyltransferase (MNXR56801_i), EC 2.1.1.17
   H(+) + S-adenosyl-L-homocysteine + phosphatidyl-N-methylethanolamine ⇌ S-adenosyl-L-methionine + sn-glycero-3-phosphoethanolamine zwitterion  (intracellular)
   Genes: lpa_03098 or MetaCyc_GHRR_2283_MONOMER
   KEGG R02056

11. S-Adenosyl-L-methionine:phosphatidyl-N-dimethylethanolamine N-methyltransferase (MNXR35594_i), EC 2.1.1.16, 2.1.1.71
   H(+) + a 1,2-diacyl-sn-glycero-3-phosphocholine + S-adenosyl-L-homocysteine ⇌ S-adenosyl-L-methionine + phosphatidyl-N,N-dimethylethanolamine  (intracellular)
   Genes: lpa_03098 or MetaCyc_GHRR_2283_MONOMER
   KEGG R01320

12. S-Adenosyl-L-methionine:phosphatidyl-N-methylethanolamine N-methyltransferase (MNXR48573_i), EC 2.1.1.16, 2.1.1.71
   H(+) + S-adenosyl-L-homocysteine + phosphatidyl-N,N-dimethylethanolamine ⇌ S-adenosyl-L-methionine + phosphatidyl-N-methylethanolamine  (intracellular)
   Genes: lpa_03098 or MetaCyc_GHRR_2283_MONOMER
   KEGG R03424

13. sn-Glycerol-3-phosphate:NAD+ 2-oxidoreductase (MNXR2438_i), EC 1.1.1.261, 1.1.1.8, 1.1.1.94
   H(+) + NADH(2-) + glycerone phosphate ⇌ sn-glycerol 3-phosphate(2-) + NAD(+)  (intracellular)
   Genes: lpa_03310
   KEGG R00842

14. sn-Glycerol-3-phosphate:NADP+ 2-oxidoreductase (MNXR2439_i), EC 1.1.1.261, 1.1.1.94
   H(+) + NADPH + glycerone phosphate ⇌ NADP(+) + sn-glycerol 3-phosphate(2-)  (intracellular)
   Genes: lpa_03310 or MetaCyc_GHRR_2442_MONOMER
   KEGG R00844

15. sn-Glycerol-3-phosphate:(acceptor) 2-oxidoreductase (MNXR55514_i), EC 1.1.5.3, 1.1.99.5
   H(+) + sn-glycerol 3-phosphate(2-) + FAD ⇌ H(+) + FADH2 + glycerone phosphate  (intracellular)
   Genes: lpa_02076
   KEGG R00848

16. Phosphatidylglycerophosphate phosphohydrolase (MNXR56093_i), EC 3.1.3.27
   H2O + 3-(3-sn-phosphatidyl)-sn-glycerol 1-phosphate ⇌ sn-glycerol 3-phosphate(2-) + phosphate  (intracellular)
   Genes: lpa_01129 or MetaCyc_GHRR_1025_MONOMER or MetaCyc_GHRR_838_MONOMER
   KEGG R02029

17. sn-Glycero-3-phosphocholine glycerophosphohydrolase (MNXR2802_i), EC 3.1.4.2, 3.1.4.46
   H2O + L-alpha-glycerophosphocholine ⇌ H(+) + sn-glycerol 3-phosphate(2-) + choline  (intracellular)
   Genes: lpa_03272 or lpa_04353
   KEGG R01030

18. ATP:choline phosphotransferase (MNXR1153_i), EC 2.7.1.32
   H(+) + choline phosphate + ADP ⇌ ATP + choline  (intracellular)
   Genes: MetaCyc_GHRR_1515_MONOMER
   KEGG R01021

19. Phosphatidylcholine phosphatidohydrolase (MNXR25497_i), EC 3.1.4.4
   H(+) + a 1,2-diacylglycerol-3-phosphate + choline ⇌ a 1,2-diacyl-sn-glycero-3-phosphocholine + H2O  (intracellular)
   KEGG R01310

20. Phosphatidylcholine cholinephosphohydrolase (MNXR26277_i), EC 3.1.4.3
   H(+) + choline phosphate + 1,2-diacyl-sn-glycerol ⇌ a 1,2-diacyl-sn-glycero-3-phosphocholine + H2O  (intracellular)
   Genes: MetaCyc_GHRR_1561_MONOMER
   KEGG R01312

21. CDP-choline:1,2-diacyl-sn-glycerol cholinephosphotransferase (MNXR25388_i), EC 2.7.8.2
   H(+) + a 1,2-diacyl-sn-glycero-3-phosphocholine + CMP ⇌ CDP-choline(1-) + 1,2-diacyl-sn-glycerol  (intracellular)
   KEGG R01321

22. CTP:choline-phosphate cytidylyltransferase (MNXR1143_i), EC 2.7.7.15
   H(+) + choline phosphate + CTP(3-) ⇌ H(+) + diphosphate(3-) + CDP-choline(1-)  (intracellular)
   KEGG R01890

23. Phosphatidylcholine 1-acylhydrolase (MNXR56256_i), EC 3.1.1.32
   H(+) + 2-acylglycerophosphocholine + fatty acid anion ⇌ H(+) + a 1,2-diacyl-sn-glycero-3-phosphocholine + H2O  (intracellular)
   KEGG R01314, R01316

24. Phosphatidylcholine 2-acylhydrolase (MNXR59236_i), EC 3.1.1.4
   H(+) + fatty acid anion + 1-acylglycerophosphocholine ⇌ H(+) + a 1,2-diacyl-sn-glycero-3-phosphocholine + H2O  (intracellular)
   KEGG R01313, R01315

25. CDP-diacylglycerol:sn-glycerol-3-phosphate 3-phosphatidyltransferase (MNXR1099_i), EC 2.7.8.5
   H(+) + CMP + 3-(3-sn-phosphatidyl)-sn-glycerol 1-phosphate ⇌ a CDP-diacylglycerol + sn-glycerol 3-phosphate(2-)  (intracellular)
   Genes: lpa_03285 or lpa_04072 or MetaCyc_GHRR_2423_MONOMER or MetaCyc_GHRR_2999_MONOMER
   KEGG R01801

26. CDP-diacylglycerol:phosphatidylglycerol 3-phosphatidyltransferase (MNXR59314_i), EC 2.7.8.-, 2.7.8.5
   H(+) + CMP + a cardiolipin ⇌ a CDP-diacylglycerol + sn-glycerol 3-phosphate(2-)  (intracellular)
   Genes: lpa_02723
   KEGG R02030

27. R07390 (MNXR56282_i), EC 2.7.8.-
   alditol + a cardiolipin ⇌ 2 sn-glycerol 3-phosphate(2-)  (intracellular)
   Genes: lpa_02723
   KEGG R07390

28. R02744 (MNXR56382_i), EC 3.1.1.5
   H2O + 2-acylglycerophosphocholine ⇌ H(+) + L-alpha-glycerophosphocholine + fatty acid anion  (intracellular)
   Genes: MetaCyc_GHRR_2479_MONOMER
   KEGG R02744, R02747